One subsystem of AGORA2 Streptococcus agalactiae GB00279, a genome-scale metabolic model of Streptococcus agalactiae GB00279, version 2.01: 7 reactions and 7 genes.

reaction | equation | compartment | EC | gene rule | PMID
Erythronate 4-phosphate (4per) dehydrogenase | 4-Phospho-D-erythronate + Nicotinamide adenine dinucleotide <=> proton + Nicotinamide adenine dinucleotide - reduced + 2-Oxo-3-hydroxy-4-phosphobutanoate | cytosol | 1.1.1.290 | 1154914.3.274_4.peg | -
O-Phospho-4-hydroxy-L-threonine:2-oxoglutarate aminotransferase | L-glutamate + 2-Oxo-3-hydroxy-4-phosphobutanoate <=> 2-Oxoglutarate + O-Phospho-4-hydroxy-L-threonine | cytosol | 2.6.1.52 | 1154914.3.272.peg | -
4-Hydroxy-L-threonine synthase | Water + O-Phospho-4-hydroxy-L-threonine => 4-Hydroxy-L-threonine + hydrogenphosphate | cytosol | 4.2.3.1 | WP_001029133.1 or SAG0323_RS117090 | -
Pyridoxine biosynthesis glutamine amidotransferase | Glyceraldehyde 3-phosphate + L-glutamine + D-ribulose 5-phosphate(2-) => L-glutamate + 3 Water + proton + hydrogenphosphate + Pyridoxal 5-phosphate | cytosol | 2.4.2.- | - | -
Pyridoxamine Kinase | ATP + Pyridoxamine => ADP + proton + Pyridoxamine 5-phosphate | cytosol | 2.7.1.35 | SAG0323_RS117460 or WP_001220331.1 | -
Pyridoxal Kinase | ATP + Pyridoxal => ADP + proton + Pyridoxal 5-phosphate | cytosol | 2.7.1.35 | 1154914.3.104_12.peg | -
Pyridoxine Kinase | ATP + Pyridoxine => ADP + proton + Pyridoxine 5-phosphate | cytosol | 2.7.1.35 | WP_001220331.1 or SAG0323_RS117460 | -

Genes: WP_001029133.1, SAG0323_RS117090, 1154914.3.272.peg, 1154914.3.274_4.peg, SAG0323_RS117460, WP_001220331.1, 1154914.3.104_12.peg

Subsystem: Vitamin B6 metabolism